One subsystem of Gut microbiome atlas model msp_0334, a genome-scale metabolic model of Erysipelotrichaceae bacterium 5 2 54FAA / [Eubacterium] sp. 3 1 31 (metagenomic species pangenome msp_0334): 3 reactions.
The model file names no subsystems; reactions are grouped by the subsystem or pathway that their identifiers have in BiGG, VMH, KEGG or MetaCyc, so a group may be only a fragment of its pathway.

1. phenylacetonitrile aminohydrolase, EC 3.5.5.1
   NH3 + PACT => 2 H2O + H+ + Benzyl cyanide  (cytosol)

2. rxn03798, EC 2.8.3.1
   Acetate + Lactoyl-CoA <=> Acetyl-CoA + L-Lactate  (cytosol)

3. rxn03799, EC 2.8.3.12
   Acetyl-CoA + Acrylate <=> Acetate + Acrylyl-CoA  (cytosol)

Subsystem: Styrene degradation